Exchange/demand reaction in Lachnoclostridium nov ERR1022434
Subsystem of AGORA2 Lachnoclostridium nov ERR1022434, a genome-scale metabolic model of Lachnoclostridium nov ERR1022434, version 2.01. It holds 110 reactions and 120 genes.
Reactions are grouped by the subsystem they have in other AGORA2 strains.

1. Demand for ATP, Cytosolic
   ATP + H2O => ADP + H+ + phosphate  (cytoplasm)
   MetaNetX MNXR892

2. DNA replication
   => DNA replication  (cytoplasm)
   Genes: ERR1022434.contigs.RAST.CDS.415 and (ERR1022434.contigs.RAST.CDS.732 or ERR1022434.contigs.RAST.CDS.2814 or ERR1022434.contigs.RAST.CDS.2800 or ERR1022434.contigs.RAST.CDS.1312 or ERR1022434.contigs.RAST.CDS.1875) and ERR1022434.contigs.RAST.CDS.2642 and ERR1022434.contigs.RAST.CDS.99 and ERR1022434.contigs.RAST.CDS.2025 and ERR1022434.contigs.RAST.CDS.277 and unknown gene and ERR1022434.contigs.RAST.CDS.100 and ERR1022434.contigs.RAST.CDS.1106 and ERR1022434.contigs.RAST.CDS.2675 and (ERR1022434.contigs.RAST.CDS.2676 or ERR1022434.contigs.RAST.CDS.103) and ERR1022434.contigs.RAST.CDS.104 and ERR1022434.contigs.RAST.CDS.1371 and (ERR1022434.contigs.RAST.CDS.1879 or ERR1022434.contigs.RAST.CDS.1493 or ERR1022434.contigs.RAST.CDS.1421 or ERR1022434.contigs.RAST.CDS.3457 or ERR1022434.contigs.RAST.CDS.337 or ERR1022434.contigs.RAST.CDS.967) and ERR1022434.contigs.RAST.CDS.3443 and unknown gene and ERR1022434.contigs.RAST.CDS.3021 and ERR1022434.contigs.RAST.CDS.900 and ERR1022434.contigs.RAST.CDS.288 and (ERR1022434.contigs.RAST.CDS.1323 or ERR1022434.contigs.RAST.CDS.1863 or ERR1022434.contigs.RAST.CDS.527) and ERR1022434.contigs.RAST.CDS.899 and (ERR1022434.contigs.RAST.CDS.2153 or ERR1022434.contigs.RAST.CDS.781 or ERR1022434.contigs.RAST.CDS.3151 or ERR1022434.contigs.RAST.CDS.2327) and unknown gene

3. Protein biosynthesis
   => Protein biosynthesis  (cytoplasm)
   Genes: ERR1022434.contigs.RAST.CDS.2730 and ERR1022434.contigs.RAST.CDS.1427 and ERR1022434.contigs.RAST.CDS.98 and ERR1022434.contigs.RAST.CDS.2742 and ERR1022434.contigs.RAST.CDS.2721 and ERR1022434.contigs.RAST.CDS.3094 and ERR1022434.contigs.RAST.CDS.2727 and ERR1022434.contigs.RAST.CDS.2164 and ERR1022434.contigs.RAST.CDS.2795 and ERR1022434.contigs.RAST.CDS.2714 and ERR1022434.contigs.RAST.CDS.86 and ERR1022434.contigs.RAST.CDS.1408 and ERR1022434.contigs.RAST.CDS.2723 and ERR1022434.contigs.RAST.CDS.389 and ERR1022434.contigs.RAST.CDS.2679 and ERR1022434.contigs.RAST.CDS.1043 and ERR1022434.contigs.RAST.CDS.2713 and ERR1022434.contigs.RAST.CDS.1743 and ERR1022434.contigs.RAST.CDS.2728 and ERR1022434.contigs.RAST.CDS.764 and ERR1022434.contigs.RAST.CDS.1533 and ERR1022434.contigs.RAST.CDS.1526 and ERR1022434.contigs.RAST.CDS.2733 and ERR1022434.contigs.RAST.CDS.2741 and ERR1022434.contigs.RAST.CDS.1532 and ERR1022434.contigs.RAST.CDS.1822 and ERR1022434.contigs.RAST.CDS.1534 and ERR1022434.contigs.RAST.CDS.2739 and ERR1022434.contigs.RAST.CDS.228 and ERR1022434.contigs.RAST.CDS.1422 and ERR1022434.contigs.RAST.CDS.1820 and ERR1022434.contigs.RAST.CDS.553 and unknown gene and ERR1022434.contigs.RAST.CDS.2195 and ERR1022434.contigs.RAST.CDS.3634 and ERR1022434.contigs.RAST.CDS.2725 and ERR1022434.contigs.RAST.CDS.2163 and ERR1022434.contigs.RAST.CDS.2732 and ERR1022434.contigs.RAST.CDS.283 and ERR1022434.contigs.RAST.CDS.2740 and ERR1022434.contigs.RAST.CDS.2720 and ERR1022434.contigs.RAST.CDS.461 and (ERR1022434.contigs.RAST.CDS.3635 or ERR1022434.contigs.RAST.CDS.1824) and ERR1022434.contigs.RAST.CDS.2717 and ERR1022434.contigs.RAST.CDS.2926 and ERR1022434.contigs.RAST.CDS.2729 and ERR1022434.contigs.RAST.CDS.1479 and ERR1022434.contigs.RAST.CDS.2791 and ERR1022434.contigs.RAST.CDS.3082 and ERR1022434.contigs.RAST.CDS.3025 and ERR1022434.contigs.RAST.CDS.2722 and ERR1022434.contigs.RAST.CDS.3086 and ERR1022434.contigs.RAST.CDS.1821 and ERR1022434.contigs.RAST.CDS.2846 and ERR1022434.contigs.RAST.CDS.3298 and ERR1022434.contigs.RAST.CDS.2724 and ERR1022434.contigs.RAST.CDS.2726 and ERR1022434.contigs.RAST.CDS.2744 and ERR1022434.contigs.RAST.CDS.3196 and ERR1022434.contigs.RAST.CDS.2796 and ERR1022434.contigs.RAST.CDS.2719 and ERR1022434.contigs.RAST.CDS.1420 and ERR1022434.contigs.RAST.CDS.2731 and ERR1022434.contigs.RAST.CDS.2845 and ERR1022434.contigs.RAST.CDS.3102 and unknown genes and ERR1022434.contigs.RAST.CDS.2928 and ERR1022434.contigs.RAST.CDS.2895 and ERR1022434.contigs.RAST.CDS.2715 and ERR1022434.contigs.RAST.CDS.1538 and ERR1022434.contigs.RAST.CDS.1525 and ERR1022434.contigs.RAST.CDS.2718 and ERR1022434.contigs.RAST.CDS.2632 and ERR1022434.contigs.RAST.CDS.2027 and ERR1022434.contigs.RAST.CDS.1744 and ERR1022434.contigs.RAST.CDS.2716

4. RNA transcription
   => RNA transcription  (cytoplasm)
   Genes: unknown gene and ERR1022434.contigs.RAST.CDS.2152 and ERR1022434.contigs.RAST.CDS.1530 and ERR1022434.contigs.RAST.CDS.2743 and unknown gene and ERR1022434.contigs.RAST.CDS.3022 and ERR1022434.contigs.RAST.CDS.3083 and ERR1022434.contigs.RAST.CDS.290 and ERR1022434.contigs.RAST.CDS.219 and ERR1022434.contigs.RAST.CDS.97 and ERR1022434.contigs.RAST.CDS.1531 and ERR1022434.contigs.RAST.CDS.719 and unknown gene

Boundary reactions, cytoplasm, leaves the system: 4-Hydroxy-benzyl alcohol; 5-deoxyribose.

Boundary reactions, cytoplasm, both ways: 4,5-dihydroxy-2,3-pentanedione; Produced biomass; Peptidoglycan polymer (n-1 subunits).

Boundary reactions, extracellular, both ways: meso-2,6-Diaminoheptanedioate; 4-hydroxybenzoate; L-cysteate(1-); Acetate; Acetaldehyde; N-acetyl-D-glucosamine; L-alanine; L-alanyl-L-aspartate; L-alanyl-L-glutamine; L-alanyl-L-glutamate; L-alanylglycine; L-alanyl-L-histidine; L-alanyl-L-leucine; L-alanyl-L-threonine; L-arabinose; Arabinotriose; Arbutin; L-arginine; Biotin; butanesulfonate; calcium(2+); Cadmium; L-cysteinylglycine; Chloride; Carbon dioxide; Co2+; chromate; Cu2+; laurate; Dextrin; 2-deoxy-D-ribose; ethanesulfonate; Ethanol; Fe2+; Fe3+; Folate; Formate; D-Fructose; galactitol; D-Glucosamine; D-glucose; L-glutamate; Glycine; Glycyl-L-asparagine; Glycyl-L-aspartate; Gly-Cys; Glycyl-L-glutamine; Glycyl-L-glutamate; Glycylleucine; Glycyl-L-methionine; Glycylphenylalanine; Glycylproline; Glycyl-L-tyrosine; proton; Water; hexanesulfonate; Hg2+; L-histidine; Hypoxanthine; L-isoleucine; Isethionic acid; potassium; L-leucine; Maltose; D-Mannose; L-methionyl-L-alanine; magnesium; Mn2+; D-Mannitol; 3-(n-Morpholino)Propanesulfonic Acid; Menaquinone 7; methanesulfonate; Sodium; Ammonium; O2; octadecanoate (n-C18:0); Ornithine; Lead; L-phenylalanine; Protoheme; hydrogenphosphate; (R)-Pantothenate; L-proline; Putrescine; D-ribose; Riboflavin; Salicin; D-glucitol; Siroheme; sulfate; Spermidine; Succinate; Sucrose; sulfoacetate; Taurine; Trehalose; tetradecanoate (n-C14:0); L-tyrosine; L-valine; aldehydo-D-xylose; Zinc.

Genes: ERR1022434.contigs.RAST.CDS.415, ERR1022434.contigs.RAST.CDS.732, ERR1022434.contigs.RAST.CDS.2814, ERR1022434.contigs.RAST.CDS.2800, ERR1022434.contigs.RAST.CDS.1312, ERR1022434.contigs.RAST.CDS.1875, ERR1022434.contigs.RAST.CDS.2642, ERR1022434.contigs.RAST.CDS.99, ERR1022434.contigs.RAST.CDS.2025, ERR1022434.contigs.RAST.CDS.277, ERR1022434.contigs.RAST.CDS.100, ERR1022434.contigs.RAST.CDS.1106, ERR1022434.contigs.RAST.CDS.2675, ERR1022434.contigs.RAST.CDS.2676, ERR1022434.contigs.RAST.CDS.103, ERR1022434.contigs.RAST.CDS.104, ERR1022434.contigs.RAST.CDS.1371, ERR1022434.contigs.RAST.CDS.1879, ERR1022434.contigs.RAST.CDS.1493, ERR1022434.contigs.RAST.CDS.1421, ERR1022434.contigs.RAST.CDS.3457, ERR1022434.contigs.RAST.CDS.337, ERR1022434.contigs.RAST.CDS.967, ERR1022434.contigs.RAST.CDS.3443, ERR1022434.contigs.RAST.CDS.3021, ERR1022434.contigs.RAST.CDS.900, ERR1022434.contigs.RAST.CDS.288, ERR1022434.contigs.RAST.CDS.1323, ERR1022434.contigs.RAST.CDS.1863, ERR1022434.contigs.RAST.CDS.527, ERR1022434.contigs.RAST.CDS.899, ERR1022434.contigs.RAST.CDS.2153, ERR1022434.contigs.RAST.CDS.781, ERR1022434.contigs.RAST.CDS.3151, ERR1022434.contigs.RAST.CDS.2327, ERR1022434.contigs.RAST.CDS.2730, ERR1022434.contigs.RAST.CDS.1427, ERR1022434.contigs.RAST.CDS.98, ERR1022434.contigs.RAST.CDS.2742, ERR1022434.contigs.RAST.CDS.2721, ERR1022434.contigs.RAST.CDS.3094, ERR1022434.contigs.RAST.CDS.2727, ERR1022434.contigs.RAST.CDS.2164, ERR1022434.contigs.RAST.CDS.2795, ERR1022434.contigs.RAST.CDS.2714, ERR1022434.contigs.RAST.CDS.86, ERR1022434.contigs.RAST.CDS.1408, ERR1022434.contigs.RAST.CDS.2723, ERR1022434.contigs.RAST.CDS.389, ERR1022434.contigs.RAST.CDS.2679, ERR1022434.contigs.RAST.CDS.1043, ERR1022434.contigs.RAST.CDS.2713, ERR1022434.contigs.RAST.CDS.1743, ERR1022434.contigs.RAST.CDS.2728, ERR1022434.contigs.RAST.CDS.764, ERR1022434.contigs.RAST.CDS.1533, ERR1022434.contigs.RAST.CDS.1526, ERR1022434.contigs.RAST.CDS.2733, ERR1022434.contigs.RAST.CDS.2741, ERR1022434.contigs.RAST.CDS.1532, ERR1022434.contigs.RAST.CDS.1822, ERR1022434.contigs.RAST.CDS.1534, ERR1022434.contigs.RAST.CDS.2739, ERR1022434.contigs.RAST.CDS.228, ERR1022434.contigs.RAST.CDS.1422, ERR1022434.contigs.RAST.CDS.1820, ERR1022434.contigs.RAST.CDS.553, ERR1022434.contigs.RAST.CDS.2195, ERR1022434.contigs.RAST.CDS.3634, ERR1022434.contigs.RAST.CDS.2725, ERR1022434.contigs.RAST.CDS.2163, ERR1022434.contigs.RAST.CDS.2732, ERR1022434.contigs.RAST.CDS.283, ERR1022434.contigs.RAST.CDS.2740, ERR1022434.contigs.RAST.CDS.2720, ERR1022434.contigs.RAST.CDS.461, ERR1022434.contigs.RAST.CDS.3635, ERR1022434.contigs.RAST.CDS.1824, ERR1022434.contigs.RAST.CDS.2717, ERR1022434.contigs.RAST.CDS.2926, ERR1022434.contigs.RAST.CDS.2729, ERR1022434.contigs.RAST.CDS.1479, ERR1022434.contigs.RAST.CDS.2791, ERR1022434.contigs.RAST.CDS.3082, ERR1022434.contigs.RAST.CDS.3025, ERR1022434.contigs.RAST.CDS.2722, ERR1022434.contigs.RAST.CDS.3086, ERR1022434.contigs.RAST.CDS.1821, ERR1022434.contigs.RAST.CDS.2846, ERR1022434.contigs.RAST.CDS.3298, ERR1022434.contigs.RAST.CDS.2724, ERR1022434.contigs.RAST.CDS.2726, ERR1022434.contigs.RAST.CDS.2744, ERR1022434.contigs.RAST.CDS.3196, ERR1022434.contigs.RAST.CDS.2796, ERR1022434.contigs.RAST.CDS.2719, ERR1022434.contigs.RAST.CDS.1420, ERR1022434.contigs.RAST.CDS.2731, ERR1022434.contigs.RAST.CDS.2845, ERR1022434.contigs.RAST.CDS.3102, ERR1022434.contigs.RAST.CDS.2928, ERR1022434.contigs.RAST.CDS.2895, ERR1022434.contigs.RAST.CDS.2715, ERR1022434.contigs.RAST.CDS.1538, ERR1022434.contigs.RAST.CDS.1525, ERR1022434.contigs.RAST.CDS.2718, ERR1022434.contigs.RAST.CDS.2632, ERR1022434.contigs.RAST.CDS.2027, ERR1022434.contigs.RAST.CDS.1744, ERR1022434.contigs.RAST.CDS.2716, ERR1022434.contigs.RAST.CDS.2152, ERR1022434.contigs.RAST.CDS.1530, ERR1022434.contigs.RAST.CDS.2743, ERR1022434.contigs.RAST.CDS.3022, ERR1022434.contigs.RAST.CDS.3083, ERR1022434.contigs.RAST.CDS.290, ERR1022434.contigs.RAST.CDS.219, ERR1022434.contigs.RAST.CDS.97, ERR1022434.contigs.RAST.CDS.1531, ERR1022434.contigs.RAST.CDS.719